One subsystem of FP (mendessoares/MMinte), a genome-scale metabolic model of an organism or community that the file does not name: 20 reactions and 22 genes.
The model file names no subsystems; reactions are grouped by the subsystem or pathway that their identifiers have in BiGG, VMH, KEGG or MetaCyc, so a group may be only a fragment of its pathway.

reaction | equation | compartment | EC | gene rule | PMID
acetylornithine transaminase | N2-Acetyl-L-ornithine + 2-Oxoglutarate <=> N-Acetyl-L-glutamate 5-semialdehyde + glu-L | cytosol | 2.6.1.11 | FAEPRAA2165_00164 | -
N-acetyl-g-glutamyl-phosphate reductase | N-Acetyl-L-glutamate 5-semialdehyde + NADP+ + Phosphate <=> N-Acetyl-L-glutamyl 5-phosphate + H+ + NADPH | cytosol | 1.2.1.38 | FAEPRAA2165_00168 | -
N-acetylglutamate synthase | Acetyl-CoA + glu-L => N-Acetyl-L-glutamate + CoA + H+ | cytosol | 2.3.1.1 | FAEPRAA2165_00167 | -
acetylglutamate kinase | N-Acetyl-L-glutamate + ATP C10H12N5O13P3 => N-Acetyl-L-glutamyl 5-phosphate + ADP C10H12N5O10P2 | cytosol | 2.7.2.8 | FAEPRAA2165_00166 | -
glutamate 5-kinase | ATP C10H12N5O13P3 + glu-L => ADP C10H12N5O10P2 + L-Glutamate 5-phosphate | cytosol | 2.7.2.11 | FAEPRAA2165_01568 | -
glutamate-5-semialdehyde dehydrogenase | L-Glutamate 5-phosphate + H+ + NADPH => L-Glutamate 5-semialdehyde + NADP+ + Phosphate | cytosol | 1.2.1.41 | FAEPRAA2165_01567 | -
L-glutamate 5-semialdehyde dehydratase (spontaneous) | L-Glutamate 5-semialdehyde => 1-Pyrroline-5-carboxylate + H2O + H+ | cytosol | - | - | -
L-ProlineNADP+ 5-oxidoreductase | NADP+ + pro-L <=> 1-Pyrroline-5-carboxylate + 2 H+ + NADPH | cytosol | - | FAEPRAA2165_01570 | -
aminopeptidase (pro-gly) | H2O + L-Prolinylglycine => Glycine + pro-L | cytosol | - | FAEPRAA2165_02825 | -
L-ProlineNAD+ 5-oxidoreductase | NAD+ + pro-L => 1-Pyrroline-5-carboxylate + 2 H+ + NADH | cytosol | 1.5.1.2, 1.5.99.8 | FAEPRAA2165_01570 | -
argininosuccinate lyase | N(omega)-(L-Arginino)succinate <=> arg-L + Fumarate | cytosol | 4.3.2.1 | FAEPRAA2165_00169 | -
arginine decarboxylase | arg-L + H+ => Agmatine + CO2 | cytosol | 4.1.1.19 | FAEPRAA2165_01521 or FAEPRAA2165_01732 | -
agmatinase | Agmatine + H2O => Putrescine + Urea CH4N2O | cytosol | 3.5.3.11 | FAEPRAA2165_01730 | -
spermidine synthase | S-Adenosylmethioninamine + Putrescine => 5-Methylthioadenosine + H+ + Spermidine | cytosol | 2.5.1.16 | FAEPRAA2165_01731 | -
methylthioadenosine nucleosidase | 5-Methylthioadenosine [cytosol] + H2O [cytosol] => 5-Methylthio-D-ribose [[] + Adenine [cytosol] | several | 3.2.2.16, 3.2.2.9 | FAEPRAA2165_02641 | -
carbamoyl-phosphate synthase (glutamine-hydrolysing) | 2 ATP C10H12N5O13P3 + gln-L + H2O + Bicarbonate => 2 ADP C10H12N5O10P2 + Carbamoyl phosphate + glu-L + 2 H+ + Phosphate | cytosol | 6.3.5.5 | (FAEPRAA2165_00327 or FAEPRAA2165_00180) and FAEPRAA2165_00328 | -
ornithine carbamoyltransferase | Carbamoyl phosphate + Ornithine <=> citr-L + H+ + Phosphate | cytosol | 2.1.3.3 | FAEPRAA2165_00163 or FAEPRAA2165_00366 | -
L-erythro-4-Hydroxyglutamate:2-oxoglutarate aminotransferase | 2-Oxoglutarate + L erythro 4 Hydroxyglutamate C5H8NO5 => 4 Hydroxy 2 oxoglutarate C5H4O6 + glu-L | cytosol | 2.6.1.23 | FAEPRAA2165_03174 or FAEPRAA2165_00671 | -
Ornithine Decarboxylase | H+ + Ornithine => CO2 + Putrescine | cytosol | 4.1.1.17 | FAEPRAA2165_01521 or FAEPRAA2165_01732 | -
Succinylglutamate desuccinylase | H2O + N2-Succinyl-L-glutamate => glu-L + Succinate | cytosol | 3.5.1.96 | FAEPRAA2165_03225 | -

Subsystem: Arginine and proline metabolism